Phenylalanine metabolism in Streptococcus salivarius PS4
Subsystem of AGORA2 Streptococcus salivarius PS4, a genome-scale metabolic model of Streptococcus salivarius PS4, version 2.01. It holds 12 reactions and 19 genes.

1. 3-deoxy-D-arabino-heptulosonate 7-phosphate synthetase, EC 4.1.2.15
   D-Erythrose 4-phosphate + H2O + Phosphoenolpyruvate → 2-Dehydro-3-deoxy-D-arabino-heptonate 7-phosphate + phosphate  (cytosol)
   Genes: unknown gene and (PS4_RS08170 or PS4_RS08165) and unknown gene

2. 3-dehydroquinate synthase, EC 4.2.3.4
   2-Dehydro-3-deoxy-D-arabino-heptonate 7-phosphate → 3-Dehydroquinate + phosphate  (cytosol)
   Genes: PS4_RS07110 or WP_002888997.1

3. 3-dehydroquinate dehydratase, irreversible, EC 4.2.1.10
   3-Dehydroquinate → 3-Dehydroshikimate + H2O  (cytosol)
   Genes: PS4_RS07120 or WP_002889225.1

4. shikimate dehydrogenase, EC 1.1.1.25
   3-Dehydroshikimate + H+ + NADPH ⇌ NADP+ + Shikimate  (cytosol)
   Genes: PS4_RS07115 or WP_037613311.1

5. shikimate kinase, EC 2.7.1.71
   ATP + Shikimate → ADP + H+ + Shikimate 5-phosphate  (cytosol)
   Genes: 1157946.4.1387_1.peg

6. 3-phosphoshikimate 1-carboxyvinyltransferase, EC 2.5.1.19
   Phosphoenolpyruvate + Shikimate 5-phosphate ⇌ 5-O-(1-Carboxyvinyl)-3-phosphoshikimate + phosphate  (cytosol)
   Genes: 1157946.4.1388.peg or 1157946.4.1389.peg

7. chorismate synthase, EC 4.2.3.5
   5-O-(1-Carboxyvinyl)-3-phosphoshikimate → chorismate + phosphate  (cytosol)
   Genes: 1157946.4.1393_9.peg

8. chorismate mutase, EC 5.4.99.5
   chorismate → Prephenate  (cytosol)
   Genes: 1157946.4.504_10.peg

9. L-arogenate:2-oxoglutarate aminotransferase, EC 2.6.1.57
   L-Arogenate + Oxaloacetate ⇌ L-aspartate + Prephenate  (cytosol)
   Genes: 1157946.4.1303_20.peg or 1157946.4.1764_21.peg or 1157946.4.1834_21.peg or 1157946.4.999_18.peg

10. prephenate dehydratase, EC 4.2.1.51
   H+ + Prephenate → CO2 + H2O + keto-phenylpyruvate  (cytosol)
   Genes: 1157946.4.1386_13.peg

11. Phenylalanine Transaminase, EC 2.6.1.1, 2.6.1.42, 2.6.1.5, 2.6.1.57, 2.6.1.58, 2.6.1.9
   2-Oxoglutarate + L-phenylalanine ⇌ L-glutamate + keto-phenylpyruvate  (cytosol)
   Genes: 1157946.4.1303_20.peg or 1157946.4.1764_21.peg or 1157946.4.1834_21.peg or 1157946.4.999_18.peg

12. 3,4-Dihydroxy-L-phenylalanine:2-oxoglutarate aminotransferase
   2 L-dopa + 2 2-Oxoglutarate ⇌ 2 3-(4-hydroxyphenyl)pyruvate + 2 L-glutamate + O2  (cytosol)
   Genes: WP_002887682.1

Genes: 1157946.4.504_10.peg, 1157946.4.1393_9.peg, PS4_RS08170, PS4_RS08165, WP_002887682.1, PS4_RS07110, WP_002888997.1, PS4_RS07120, WP_002889225.1, 1157946.4.1303_20.peg, 1157946.4.1764_21.peg, 1157946.4.1834_21.peg, 1157946.4.999_18.peg, 1157946.4.1386_13.peg, 1157946.4.1388.peg, 1157946.4.1389.peg, PS4_RS07115, WP_037613311.1, 1157946.4.1387_1.peg